Vitamin B12 metabolism in Enterobacter timonensis DSM 101775
Subsystem of AGORA2 Enterobacter timonensis DSM 101775, a genome-scale metabolic model of Enterobacter timonensis DSM 101775, version 2.01. It holds 15 reactions and 7 genes.

1. Cobinamide adenyltransferase, EC 2.5.1.17
   ATP + Cobinamide + H+ <-> Adenosyl cobinamide + triphosphate(5-)  (cytosol)
   Genes: BN3796_RS14105

2. Adenosyl cobinamide kinase, EC 2.7.1.156
   Adenosyl cobinamide + ATP -> Adenosyl cobinamide phosphate + ADP + H+  (cytosol)
   Genes: BN3796_RS12955

3. Adenosyl cobinamide phosphate guanyltransferase, EC 2.7.1.156
   Adenosyl cobinamide phosphate + GTP + H+ -> Adenosine-GDP-cobinamide + Diphosphate  (cytosol)

4. Adenosylcobalamin 5-phosphate synthase, EC 3.1.3.73
   Adenosine-GDP-cobinamide + N1-(alpha-D-ribosyl)-5,6-dimethylbenzimidazole -> Adenosylcobalamin + GMP + H+  (cytosol)

5. cob(I)alamin adenosyltransferase, EC 2.5.1.17
   ATP + Cob(I)alamin + H+ <-> Adenosylcobalamin + triphosphate(5-)  (cytosol)
   Genes: BN3796_RS14105

6. Adenosyl cobinamide kinase (GTP), EC 2.7.1.156
   Adenosyl cobinamide + GTP -> Adenosyl cobinamide phosphate + GDP + H+  (cytosol)
   Genes: BN3796_RS12955

7. Oxygen Independent coproporphyrinogen-III oxidase, EC 1.3.99.22
   2 S-Adenosyl-L-methionine + Coproporphyrinogen III -> 2 CO2 + 2 5-Deoxyadenosine + 2 L-methionine + Protoporphyrinogen IX  (cytosol)
   Genes: BN3796_RS00480

8. protoporphyrinogen oxidase (anaerobic), EC 1.3.3.4
   3 Fumarate + Protoporphyrinogen IX -> Protoporphyrin + 3 Succinate  (cytosol)
   Genes: BN3796_RS00545

9. cob(II)yrinic acid a,c-diamide reductase, EC 1.16.8.1
   2 Cob(II)yrinate a,c diamide + NADH -> 2 Cob(I)yrinate a,c diamide + H+ + NAD+  (cytosol)
   Genes: BN3796_RS08035

10. cob(I)yrinic acid a,c-diamide adenosyltransferase, EC 2.5.1.17
   ATP + Cob(I)yrinate a,c diamide + H+ -> Adenosyl cobyrinate diamide + triphosphate(5-)  (cytosol)
   Genes: BN3796_RS14105

11. alpha-ribazole 5-phosphate phosphatase, EC 3.1.3.-
   N1-(5-Phospho-alpha-D-ribosyl)-5,6-dimethylbenzimidazole + H2O -> phosphate + N1-(alpha-D-ribosyl)-5,6-dimethylbenzimidazole  (cytosol)

12. S adenosyl L methionine uroporphyrinogen III C methyltransferase
   S-Adenosyl-L-methionine + Uroporphyrinogen III <-> S-Adenosyl-L-homocysteine + H+ + Precorrin 1  (cytosol)
   Genes: BN3796_RS02970 or BN3796_RS05485

13. S adenosyl L methionine precorrin 1 C methyltransferase
   S-Adenosyl-L-methionine + Precorrin 1 <-> S-Adenosyl-L-homocysteine + dihydrosirohydrochlorin  (cytosol)
   Genes: BN3796_RS02970 or BN3796_RS05485

14. sirohydrochlorin dehydrogenase (NAD), EC 1.3.1.76, 2.1.1.107
   dihydrosirohydrochlorin + NAD+ -> H+ + NADH + sirohydrochlorin  (cytosol)
   Genes: BN3796_RS02970 or BN3796_RS05485

15. sirohydrochlorin ferrochelatase, EC 2.1.1.107, 1.3.1.76, 4.99.1.4
   Fe2+ + sirohydrochlorin -> 3 H+ + Siroheme  (cytosol)
   Genes: BN3796_RS05485 or BN3796_RS02970

Genes: BN3796_RS12955, BN3796_RS14105, BN3796_RS00480, BN3796_RS08035, BN3796_RS02970, BN3796_RS05485, BN3796_RS00545